Biosynthesis of nucleotide sugars - Marinobacter psychrophilus
KEGG pathway mpq01250
Organism: Marinobacter psychrophilus (Prokaryotes > Bacteria > other Gammaproteobacteria > Marinobacter)
Genes are placed on KEGG's reference pathway by orthology. The organism may not use every step.
Class: Pathway map

## UDP-MurNAc biosynthesis, Fru-6P => UDP-MurNAc (module M00995, complete in this genome)
1) D-Fructose 6-phosphate => D-Glucosamine 6-phosphate. L-Glutamine + D-Fructose 6-phosphate <=> L-Glutamate + D-Glucosamine 6-phosphate (R00768, EC 2.6.1.16). Catalysed by glutamine---fructose-6-phosphate transaminase (isomerizing): ABA45_18045.
2) D-Glucosamine 6-phosphate => alpha-D-Glucosamine 1-phosphate. alpha-D-Glucosamine 1-phosphate <=> D-Glucosamine 6-phosphate (R02060, EC 5.4.2.10). Catalysed by phosphoglucosamine mutase: glmM (ABA45_15825).
3) alpha-D-Glucosamine 1-phosphate => N-Acetyl-alpha-D-glucosamine 1-phosphate. Acetyl-CoA + alpha-D-Glucosamine 1-phosphate <=> CoA + N-Acetyl-alpha-D-glucosamine 1-phosphate (R05332, EC 2.3.1.157). Catalysed by bifunctional UDP-N-acetylglucosamine pyrophosphorylase / glucosamine-1-phosphate N-acetyltransferase: glmU (ABA45_18050).
4) N-Acetyl-alpha-D-glucosamine 1-phosphate => UDP-N-acetyl-alpha-D-glucosamine. UTP + N-Acetyl-alpha-D-glucosamine 1-phosphate <=> Diphosphate + UDP-N-acetyl-alpha-D-glucosamine (R00416, EC 2.7.7.23). Catalysed by bifunctional UDP-N-acetylglucosamine pyrophosphorylase / glucosamine-1-phosphate N-acetyltransferase: glmU.
5) UDP-N-acetyl-alpha-D-glucosamine => UDP-N-acetyl-3-(1-carboxyvinyl)-D-glucosamine. Phosphoenolpyruvate + UDP-N-acetyl-alpha-D-glucosamine <=> UDP-N-acetyl-3-(1-carboxyvinyl)-D-glucosamine + Orthophosphate (R00660, EC 2.5.1.7). Catalysed by UDP-N-acetylglucosamine 1-carboxyvinyltransferase: ABA45_12675.
6) UDP-N-acetyl-3-(1-carboxyvinyl)-D-glucosamine => UDP-N-acetylmuramate. UDP-N-acetylmuramate + NAD+ <=> UDP-N-acetyl-3-(1-carboxyvinyl)-D-glucosamine + NADH + H+ (R03191, EC 1.3.1.98). Catalysed by UDP-N-acetylmuramate dehydrogenase: ABA45_11030. Alternatively: UDP-N-acetylmuramate + NADP+ <=> UDP-N-acetyl-3-(1-carboxyvinyl)-D-glucosamine + NADPH + H+ (R03192, EC 1.3.1.98). Catalysed by UDP-N-acetylmuramate dehydrogenase: ABA45_11030.

## CMP-KDO biosynthesis, ribulose-5P => CMP-KDO (module M00063, complete in this genome)
1) D-Ribulose 5-phosphate => D-Arabinose 5-phosphate. D-Arabinose 5-phosphate <=> D-Ribulose 5-phosphate (R01530, EC 5.3.1.13). Catalysed by arabinose-5-phosphate isomerase: ABA45_12710.
2) D-Arabinose 5-phosphate => 3-Deoxy-D-manno-octulosonate 8-phosphate. 3-Deoxy-D-manno-octulosonate 8-phosphate + Orthophosphate <=> Phosphoenolpyruvate + D-Arabinose 5-phosphate + H2O (R03254, EC 2.5.1.55). Catalysed by 2-dehydro-3-deoxyphosphooctonate aldolase (KDO 8-P synthase): ABA45_06675.
3) 3-Deoxy-D-manno-octulosonate 8-phosphate => 3-Deoxy-D-manno-octulosonate. 3-Deoxy-D-manno-octulosonate 8-phosphate + H2O <=> 3-Deoxy-D-manno-octulosonate + Orthophosphate (R03350, EC 3.1.3.45). Catalysed by 3-deoxy-D-manno-octulosonate 8-phosphate phosphatase (KDO 8-P phosphatase): ABA45_12715.
4) 3-Deoxy-D-manno-octulosonate => CMP-3-deoxy-D-manno-octulosonate. CTP + 3-Deoxy-D-manno-octulosonate <=> Diphosphate + CMP-3-deoxy-D-manno-octulosonate (R03351, EC 2.7.7.38). Catalysed by 3-deoxy-manno-octulosonate cytidylyltransferase (CMP-KDO synthetase): ABA45_03460, ABA45_11040.

## UDP-MurNAc biosynthesis, anhMurNAc => UDP-MurNAc (module M00996, complete in this genome)
1) 1,6-Anhydro-N-acetyl-beta-muramate => N-Acetylmuramic acid 6-phosphate. ATP + 1,6-Anhydro-N-acetyl-beta-muramate + H2O <=> ADP + N-Acetylmuramic acid 6-phosphate (R12755, EC 2.7.1.170). Catalysed by anhydro-N-acetylmuramic acid kinase: ABA45_03065.
2) N-Acetylmuramic acid 6-phosphate => N-Acetylmuramate. N-Acetylmuramic acid 6-phosphate + H2O <=> N-Acetylmuramate + Orthophosphate (R11785, EC 3.1.3.105). Catalysed by N-acetyl-D-muramate 6-phosphate phosphatase: ABA45_06480.
3) N-Acetylmuramate => N-Acetylmuramic acid alpha-1-phosphate. N-Acetylmuramate + ATP <=> N-Acetylmuramic acid alpha-1-phosphate + ADP (R11024, EC 2.7.1.221). Catalysed by N-acetylmuramate 1-kinase: ABA45_16565.
4) N-Acetylmuramic acid alpha-1-phosphate => UDP-N-acetylmuramate. N-Acetylmuramic acid alpha-1-phosphate + UTP <=> UDP-N-acetylmuramate + Diphosphate (R11025, EC 2.7.7.99). Catalysed by N-acetyl-alpha-D-muramate 1-phosphate uridylyltransferase: ABA45_16570.

## UDP-QuiNAc biosynthesis, UDP-GlcNAc => UDP-QuiNAc (module M01009, complete in this genome)
1) UDP-N-acetyl-alpha-D-glucosamine => UDP-2-acetamido-4-dehydro-2,6-dideoxyglucose. UDP-N-acetyl-alpha-D-glucosamine <=> UDP-2-acetamido-4-dehydro-2,6-dideoxyglucose + H2O (R10266, EC 4.2.1.135). Catalysed by UDP-N-acetylglucosamine 4,6-dehydratase: ABA45_11715.
2) UDP-2-acetamido-4-dehydro-2,6-dideoxyglucose => UDP-2-acetamido-2,6-dideoxy-alpha-D-glucose. UDP-2-acetamido-4-dehydro-2,6-dideoxyglucose + NADPH + H+ <=> UDP-2-acetamido-2,6-dideoxy-alpha-D-glucose + NADP+ (R12556, EC 1.1.1.426). Catalysed by UDP-N-acetyl-alpha-D-quinovosamine dehydrogenase: ABA45_11725. Alternatively: UDP-2-acetamido-4-dehydro-2,6-dideoxyglucose + NADH + H+ <=> UDP-2-acetamido-2,6-dideoxy-alpha-D-glucose + NAD+ (R12760, EC 1.1.1.426). Catalysed by UDP-N-acetyl-alpha-D-quinovosamine dehydrogenase: ABA45_11725.

## UDP-GlcA/GalA biosynthesis, UDP-Glc => UDP-GlcA => UDP-GalA (module M00999, complete in this genome)
1) UDP-glucose => UDP-glucuronate. UDP-glucose + H2O + 2 NAD+ <=> UDP-glucuronate + 2 NADH + 2 H+ (R00286, EC 1.1.1.22). Catalysed by UDPglucose 6-dehydrogenase: ABA45_10920.
2) UDP-glucuronate <=> UDP-D-galacturonate (R01385, EC 5.1.3.6). Catalysed by UDP-glucuronate 4-epimerase: ABA45_10795.

## UDP-ManNAcA biosynthesis, UDP-GlcNAc => UDP-ManNAcA (module M01014, complete in this genome)
1) UDP-N-acetyl-alpha-D-glucosamine <=> UDP-N-acetyl-D-mannosamine (R00420, EC 5.1.3.14). Catalysed by UDP-N-acetylglucosamine 2-epimerase (non-hydrolysing): ABA45_11735.
2) UDP-N-acetyl-D-mannosamine => UDP-N-acetyl-D-mannosaminouronate. UDP-N-acetyl-D-mannosamine + 2 NAD+ + H2O <=> UDP-N-acetyl-D-mannosaminouronate + 2 NADH + 2 H+ (R03317, EC 1.1.1.336). Catalysed by UDP-N-acetyl-D-mannosaminuronic acid dehydrogenase: ABA45_11740.

## UDP-Glc biosynthesis, Glc => UDP-Glc (module M00549, partly present)
1) alpha-D-Glucose => alpha-D-Glucose 6-phosphate. Reaction R01786 or R02189. No gene is listed for this step.
2) alpha-D-Glucose 6-phosphate => D-Glucose 1-phosphate. D-Glucose 1-phosphate <=> alpha-D-Glucose 6-phosphate (R00959, EC 5.4.2.2). Catalysed by phosphomannomutase / phosphoglucomutase: ABA45_16685.
3) D-Glucose 1-phosphate => UDP-glucose. UTP + D-Glucose 1-phosphate <=> Diphosphate + UDP-glucose (R00289, EC 2.7.7.9). Catalysed by UTP--glucose-1-phosphate uridylyltransferase: ABA45_10520.

## GDP-DDmanHep biosynthesis, sedoheptulose-7P => GDP-DDmanHep (module M01028, partly present)
1) Sedoheptulose 7-phosphate <=> D-glycero-alpha-D-manno-Heptose 7-phosphate (R09769, EC 5.3.1.28). Catalysed by D-sedoheptulose 7-phosphate isomerase: ABA45_03990.
2) D-glycero-alpha-D-manno-Heptose 7-phosphate => D-glycero-alpha-D-manno-Heptose 1,7-bisphosphate. Reaction R09770. No gene is listed for this step.
3) D-glycero-alpha-D-manno-Heptose 1,7-bisphosphate => D-glycero-alpha-D-manno-Heptose 1-phosphate. D-glycero-alpha-D-manno-Heptose 1,7-bisphosphate + H2O <=> D-glycero-alpha-D-manno-Heptose 1-phosphate + Orthophosphate (R09771, EC 3.1.3.83). Catalysed by D-glycero-D-manno-heptose 1,7-bisphosphate phosphatase: ABA45_00165.
4) D-glycero-alpha-D-manno-Heptose 1-phosphate => GDP-D-glycero-alpha-D-manno-heptose. Reaction R09772. No gene is listed for this step.

## GDP-Man biosynthesis, Man => GDP-Man (module M01015, partly present)
1) D-Mannose => D-Mannose 6-phosphate. Reaction R01326. No gene is listed for this step.
2) D-Mannose 6-phosphate <=> D-Mannose 1-phosphate (R01818, EC 5.4.2.8). Catalysed by phosphomannomutase: ABA45_02470; phosphomannomutase / phosphoglucomutase: ABA45_16685.
3) D-Mannose 1-phosphate => GDP-mannose. GTP + D-Mannose 1-phosphate <=> Diphosphate + GDP-mannose (R00885, EC 2.7.7.13). Catalysed by mannose-1-phosphate guanylyltransferase: cpsB (ABA45_03490), cpsB (ABA45_10310).

## Further reactions
* Sedoheptulose 7-phosphate <=> D-glycero-beta-D-manno-Heptose 7-phosphate (R05645, EC 5.3.1.28). Catalysed by D-sedoheptulose 7-phosphate isomerase: ABA45_03990.
* D-glycero-beta-D-manno-Heptose 1,7-bisphosphate => D-glycero-beta-D-manno-Heptose 1-phosphate. D-glycero-beta-D-manno-Heptose 1,7-bisphosphate + H2O <=> D-glycero-beta-D-manno-Heptose 1-phosphate + Orthophosphate (R05647, EC 3.1.3.82). Catalysed by D-glycero-D-manno-heptose 1,7-bisphosphate phosphatase: ABA45_00165.
* CDP-4-dehydro-6-deoxy-D-glucose => CDP-4-dehydro-3,6-dideoxy-D-glucose. CDP-4-dehydro-3,6-dideoxy-D-glucose + NAD+ + H2O <=> CDP-4-dehydro-6-deoxy-D-glucose + NADH + H+ (R03391, EC 1.17.1.1). Catalysed by CDP-4-dehydro-6-deoxyglucose reductase, E3: ABA45_02590.
* CDP-4-dehydro-6-deoxy-D-glucose => CDP-4-dehydro-3,6-dideoxy-D-glucose. CDP-4-dehydro-3,6-dideoxy-D-glucose + NADP+ + H2O <=> CDP-4-dehydro-6-deoxy-D-glucose + NADPH + H+ (R03392, EC 1.17.1.1). Catalysed by CDP-4-dehydro-6-deoxyglucose reductase, E3: ABA45_02590.
* dTDP-4-dehydro-beta-L-rhamnose => dTDP-L-rhamnose. dTDP-L-rhamnose + NADP+ <=> dTDP-4-dehydro-beta-L-rhamnose + NADPH + H+ (R02777, EC 1.1.1.133). Catalysed by dTDP-4-dehydrorhamnose reductase: ABA45_04335.
* UDP-glucose <=> UDP-alpha-D-galactose (R00291, EC 5.1.3.2). Catalysed by UDP-glucose 4-epimerase: ABA45_10925.
* alpha-D-Glucose 6-phosphate <=> D-Fructose 6-phosphate (R13199, EC 5.3.1.9). Catalysed by glucose-6-phosphate isomerase: ABA45_02945.
* N-Acetyl-D-glucosamine => N-Acetyl-alpha-D-glucosamine 1-phosphate. N-Acetyl-D-glucosamine + ATP <=> N-Acetyl-alpha-D-glucosamine 1-phosphate + ADP (R08968, EC 2.7.1.162, 2.7.1.-). Catalysed by N-acetylmuramate 1-kinase: ABA45_16565.
* D-Fructose => D-Fructose 6-phosphate. ATP + D-Fructose <=> ADP + D-Fructose 6-phosphate (R00760, EC 2.7.1.4). Catalysed by fructokinase: ABA45_10740.

## Modules complete in this genome
* CMP-KDO biosynthesis, ribulose-5P => CMP-KDO (M00063)
* UDP-GlcNAc biosynthesis, prokaryotes, Fru-6P => UDP-GlcNAc (M00909)
* UDP-MurNAc biosynthesis, Fru-6P => UDP-MurNAc (M00995)
* UDP-GlcA/GalA biosynthesis, UDP-Glc => UDP-GlcA => UDP-GalA (M00999)
* UDP-QuiNAc biosynthesis, UDP-GlcNAc => UDP-QuiNAc (M01009)
* UDP-ManNAcA biosynthesis, UDP-GlcNAc => UDP-ManNAcA (M01014)
* UDP-MurNAc biosynthesis, anhMurNAc => UDP-MurNAc (M00996)
